Transport, extracellular in Staphylococcus aureus subsp aureus USA300 TCH1516 (part 1 of 2)
Subsystem of AGORA2 Staphylococcus aureus subsp aureus USA300 TCH1516, a genome-scale metabolic model of Staphylococcus aureus subsp aureus USA300 TCH1516, version 2.01. It holds 190 reactions and 154 genes.

reaction | equation | compartment | EC | gene rule | PMID
2-Oxobutanoate transport via proton symport, reversible | 2-Oxobutanoate [extracellular space] + proton [extracellular space] <-> 2-Oxobutanoate [cytosol] + proton [cytosol] | several | - | - | -
Acetaldehyde Reversible Transport | Acetaldehyde [extracellular space] <-> Acetaldehyde [cytosol] | several | - | - | -
N-Acetyl-D-glucosamine transport via PEP:Pyr PTS | N-acetyl-D-glucosamine [extracellular space] + Phosphoenolpyruvate [cytosol] -> N-acetyl-D-glucosamine 6-phosphate(2-) [cytosol] + Pyruvate [cytosol] | several | 2.7.1.69 | (USA300HOU_RS01375 or USA300HOU_RS09160) and (USA300HOU_RS01375 or USA300HOU_RS09160) and USA300HOU_RS05400 and unknown gene | -
N-acetylneuraminic acid uptake via ABC transporter | N-acetylneuraminate [extracellular space] + ATP [cytosol] + Water [cytosol] -> N-acetylneuraminate [cytosol] + ADP [cytosol] + proton [cytosol] + hydrogenphosphate [cytosol] | several | - | - | -
R acetoin diffusion | (R)-Acetoin [extracellular space] <-> (R)-Acetoin [cytosol] | several | - | - | -
acetate transporter | Acetate [extracellular space] <-> Acetate [cytosol] | several | - | - | -
Adenosine Transport Cnt3 | Adenosine [extracellular space] + proton [extracellular space] <-> Adenosine [cytosol] + proton [cytosol] | several | - | USA300HOU_RS02740 | -
2-oxoglutarate reversible transport via symport | 2-Oxoglutarate [extracellular space] + proton [extracellular space] <-> 2-Oxoglutarate [cytosol] + proton [cytosol] | several | - | USA300HOU_RS14620 | -
L-alanyl-L-aspartate transport via ABC system | L-alanyl-L-aspartate [extracellular space] + ATP [cytosol] + Water [cytosol] -> ADP [cytosol] + L-alanyl-L-aspartate [cytosol] + proton [cytosol] + hydrogenphosphate [cytosol] | several | - | (USA300HOU_RS04905 or USA300HOU_RS04925) or (USA300HOU_RS04895 or USA300HOU_RS04935) or (USA300HOU_RS04900 or USA300HOU_RS04920) or USA300HOU_RS13375 or (USA300HOU_RS04910 or USA300HOU_RS04915 or USA300HOU_RS01220) | -
L-alanyl-L-glutamine transport via ABC system | L-alanyl-L-glutamine [extracellular space] + ATP [cytosol] + Water [cytosol] -> ADP [cytosol] + L-alanyl-L-glutamine [cytosol] + proton [cytosol] + hydrogenphosphate [cytosol] | several | - | (USA300HOU_RS04905 or USA300HOU_RS04925) or (USA300HOU_RS04935 or USA300HOU_RS04895) or (USA300HOU_RS04920 or USA300HOU_RS04900) or USA300HOU_RS13375 or (USA300HOU_RS01220 or USA300HOU_RS04915 or USA300HOU_RS04910) | -
L-alanyl-L-glutamate transport via ABC system | L-alanyl-L-glutamate [extracellular space] + ATP [cytosol] + Water [cytosol] -> ADP [cytosol] + L-alanyl-L-glutamate [cytosol] + proton [cytosol] + hydrogenphosphate [cytosol] | several | - | (USA300HOU_RS04905 or USA300HOU_RS04925) or (USA300HOU_RS04935 or USA300HOU_RS04895) or (USA300HOU_RS04920 or USA300HOU_RS04900) or USA300HOU_RS13375 or (USA300HOU_RS04910 or USA300HOU_RS01220 or USA300HOU_RS04915) | -
L-alanylglycine transport via ABC system | L-alanylglycine [extracellular space] + ATP [cytosol] + Water [cytosol] -> ADP [cytosol] + L-alanylglycine [cytosol] + proton [cytosol] + hydrogenphosphate [cytosol] | several | - | (USA300HOU_RS04905 or USA300HOU_RS04925) or (USA300HOU_RS04895 or USA300HOU_RS04935) or (USA300HOU_RS04920 or USA300HOU_RS04900) or USA300HOU_RS13375 or (USA300HOU_RS04910 or USA300HOU_RS04915 or USA300HOU_RS01220) | -
L-alanyl-L-histidine transport via ABC system | L-alanyl-L-histidine [extracellular space] + ATP [cytosol] + Water [cytosol] -> ADP [cytosol] + L-alanyl-L-histidine [cytosol] + proton [cytosol] + hydrogenphosphate [cytosol] | several | - | (USA300HOU_RS04905 or USA300HOU_RS04925) or (USA300HOU_RS04935 or USA300HOU_RS04895) or (USA300HOU_RS04920 or USA300HOU_RS04900) or USA300HOU_RS13375 or (USA300HOU_RS04910 or USA300HOU_RS04915 or USA300HOU_RS01220) | -
L-alanyl-L-leucine transport via ABC system | L-alanyl-L-leucine [extracellular space] + ATP [cytosol] + Water [cytosol] -> ADP [cytosol] + L-alanyl-L-leucine [cytosol] + proton [cytosol] + hydrogenphosphate [cytosol] | several | - | (USA300HOU_RS04925 or USA300HOU_RS04905) or (USA300HOU_RS04895 or USA300HOU_RS04935) or (USA300HOU_RS04900 or USA300HOU_RS04920) or USA300HOU_RS13375 or (USA300HOU_RS04915 or USA300HOU_RS01220 or USA300HOU_RS04910) | -
Transport of Alanine via Pat4 | L-alanine [extracellular space] <-> L-alanine [cytosol] | several | - | 451516.9.1781.peg or 451516.9.2533.peg | -
L-alanyl-L-threonine transport via ABC system | L-alanyl-L-threonine [extracellular space] + ATP [cytosol] + Water [cytosol] -> ADP [cytosol] + L-alanyl-L-threonine [cytosol] + proton [cytosol] + hydrogenphosphate [cytosol] | several | - | (USA300HOU_RS04925 or USA300HOU_RS04905) or (USA300HOU_RS04895 or USA300HOU_RS04935) or (USA300HOU_RS04900 or USA300HOU_RS04920) or USA300HOU_RS13375 or (USA300HOU_RS01220 or USA300HOU_RS04915 or USA300HOU_RS04910) | -
L-alanine transport in via proton symport | L-alanine [extracellular space] + proton [extracellular space] -> L-alanine [cytosol] + proton [cytosol] | several | - | USA300HOU_RS06905 | -
Alanine-Sodium Symporter | L-alanine [extracellular space] + Sodium [extracellular space] -> L-alanine [cytosol] + Sodium [cytosol] | several | - | USA300HOU_RS05020 | -
arbutin transport via PEP:Pyr PTS | Arbutin [extracellular space] + Phosphoenolpyruvate [cytosol] -> Arbutin 6-phosphate [cytosol] + Pyruvate [cytosol] | several | - | unknown genes and USA300HOU_RS05400 and unknown genes | -
L-arabinose transport via ABC system | L-arabinose [extracellular space] + ATP [cytosol] + Water [cytosol] -> ADP [cytosol] + L-arabinose [cytosol] + proton [cytosol] + hydrogenphosphate [cytosol] | several | 3.6.3.17 | USA300HOU_RS01090 | -
L-arginine transport via ABC system | L-arginine [extracellular space] + ATP [cytosol] + Water [cytosol] -> ADP [cytosol] + L-arginine [cytosol] + proton [cytosol] + hydrogenphosphate [cytosol] | several | 3.6.3.21 | 451516.9.1949_30.peg | -
Y+Lat2 Utilized Transport | L-arginine [extracellular space] + Ornithine [cytosol] <-> L-arginine [cytosol] + Ornithine [extracellular space] | several | - | 451516.9.100.peg or 451516.9.1176.peg or 451516.9.2742.peg | -
arsenobetaine transport in via ABC system | Arsenobetaine [extracellular space] + ATP [cytosol] + Water [cytosol] -> ADP [cytosol] + Arsenobetaine [cytosol] + proton [cytosol] + hydrogenphosphate [cytosol] | several | - | USA300HOU_RS03900 and unknown genes | -
arsenobetaine transport in via proton symport | Arsenobetaine [extracellular space] + proton [extracellular space] <-> Arsenobetaine [cytosol] + proton [cytosol] | several | - | USA300HOU_RS11845 or USA300HOU_RS06865 | -
arsenite transport via diffusion | arsenite [extracellular space] <-> arsenite [cytosol] | several | - | USA300HOU_RS09415 | -
Arsenate transport via permease | arsenate [extracellular space] <-> arsenate [cytosol] | several | - | USA300HOU_RS09415 | -
L-aspartate reversible transport via proton symport | L-aspartate [extracellular space] + proton [extracellular space] <-> L-aspartate [cytosol] + proton [cytosol] | several | - | USA300HOU_RS12895 | -
Biotin transport via ABC system | ATP [cytosol] + Biotin [extracellular space] + Water [cytosol] -> ADP [cytosol] + Biotin [cytosol] + proton [cytosol] + hydrogenphosphate [cytosol] | several | - | 451516.9.2367_16.peg | -
Benzamide transport via proton symport | Benzamide [extracellular space] + proton [extracellular space] <-> Benzamide [cytosol] + proton [cytosol] | several | - | - | -
beta-glucuronidase reaction product export Benzoate | benzoate [cytosol] -> benzoate [extracellular space] | several | - | - | -
Calcium transport via proton antiport, irreversible | calcium(2+) [extracellular space] + proton [cytosol] -> calcium(2+) [cytosol] + proton [extracellular space] | several | - | - | -
cadmium transport out via ABC system | ATP [cytosol] + Cadmium [cytosol] + Water [cytosol] -> ADP [cytosol] + Cadmium [extracellular space] + proton [cytosol] + hydrogenphosphate [cytosol] | several | 3.6.3.3, 3.6.3.46 | USA300HOU_RS13880 or USA300HOU_RS00390 or USA300HOU_RS14940 | -
L-cysteinylglycine transport via ABC system | ATP [cytosol] + L-cysteinylglycine [extracellular space] + Water [cytosol] -> ADP [cytosol] + L-cysteinylglycine [cytosol] + proton [cytosol] + hydrogenphosphate [cytosol] | several | - | (USA300HOU_RS04905 or USA300HOU_RS04925) or (USA300HOU_RS04895 or USA300HOU_RS04935) or (USA300HOU_RS04900 or USA300HOU_RS04920) or USA300HOU_RS13375 or (USA300HOU_RS04915 or USA300HOU_RS01220 or USA300HOU_RS04910) | -
choline transport via ABC system | ATP [cytosol] + Choline [extracellular space] + Water [cytosol] -> ADP [cytosol] + Choline [cytosol] + proton [cytosol] + hydrogenphosphate [cytosol] | several | - | (USA300HOU_RS13270 and USA300HOU_RS13260 and USA300HOU_RS13255 and USA300HOU_RS13265) or USA300HOU_RS03905 | -
choline transport via proton symport, reversible | Choline [extracellular space] + proton [extracellular space] <-> Choline [cytosol] + proton [cytosol] | several | - | USA300HOU_RS14180 | -
Choline ABC transport | ATP [cytosol] + Choline sulfate [extracellular space] + Water [cytosol] -> ADP [cytosol] + Choline sulfate [cytosol] + proton [cytosol] + hydrogenphosphate [cytosol] | several | - | USA300HOU_RS13270 and USA300HOU_RS13265 and USA300HOU_RS13260 and USA300HOU_RS13255 | -
CO2 Transporter via Diffusion | Carbon dioxide [extracellular space] <-> Carbon dioxide [cytosol] | several | - | - | -
cobalt transport in/out via permease (no H+) | Co2+ [cytosol] <-> Co2+ [extracellular space] | several | - | USA300HOU_RS12695 or USA300HOU_RS12865 | -
L-carnitine transport via ABC system | ATP [cytosol] + L-Carnitine [extracellular space] + Water [cytosol] -> ADP [cytosol] + L-Carnitine [cytosol] + proton [cytosol] + hydrogenphosphate [cytosol] | several | - | USA300HOU_RS13260 and USA300HOU_RS13255 and USA300HOU_RS13265 and USA300HOU_RS13270 | -
Crotono-betaine ABC transport | ATP [cytosol] + crotonobetaine [extracellular space] + Water [cytosol] -> ADP [cytosol] + crotonobetaine [cytosol] + proton [cytosol] + hydrogenphosphate [cytosol] | several | - | unknown genes and USA300HOU_RS03900 | -
L-cysteine transport via ABC system | ATP [cytosol] + L-cysteine [extracellular space] + Water [cytosol] -> ADP [cytosol] + L-cysteine [cytosol] + proton [cytosol] + hydrogenphosphate [cytosol] | several | 3.6.3.21 | USA300HOU_RS13050 | -
cytidine transport in via proton symport | Cytidine [extracellular space] + proton [extracellular space] -> Cytidine [cytosol] + proton [cytosol] | several | - | USA300HOU_RS02740 | -
Cytidine Transport in via Sodium Symport | Cytidine [extracellular space] + Sodium [extracellular space] -> Cytidine [cytosol] + Sodium [cytosol] | several | - | USA300HOU_RS01665 | -
diacetyl transport out via proton antiport | Diacetyl [cytosol] + proton [extracellular space] -> Diacetyl [extracellular space] + proton [cytosol] | several | - | - | -
deoxyadenosine transport in via proton symport reversible | 2-deoxyadenosine [extracellular space] + proton [extracellular space] <-> 2-deoxyadenosine [cytosol] + proton [cytosol] | several | - | unknown gene and USA300HOU_RS02740 | -
D-Alanine Transport via Proton Symport | D-alanine [extracellular space] + proton [extracellular space] <-> D-alanine [cytosol] + proton [cytosol] | several | - | (USA300HOU_RS08990 or USA300HOU_RS13205) or USA300HOU_RS06905 or ((USA300HOU_RS08990 or USA300HOU_RS13205) and unknown gene) | -
deoxycytidine transport in via proton symport reversible | Deoxycytidine [extracellular space] + proton [extracellular space] <-> Deoxycytidine [cytosol] + proton [cytosol] | several | - | USA300HOU_RS02740 | -
Gemcitabine (2,2-difluorodeoxycytidine) Purine nucleoside ABC transporter | ATP [cytosol] + Gemcitabine [extracellular space] + Water [cytosol] -> ADP [cytosol] + Gemcitabine [cytosol] + proton [cytosol] + hydrogenphosphate [cytosol] | several | - | - | -
2,2-Difluorodeoxyuridine export | 2,2-Difluorodeoxyuridine [cytosol] -> 2,2-Difluorodeoxyuridine [extracellular space] | several | - | - | -
deoxyguanosine transport in via proton symport | Deoxyguanosine [extracellular space] + proton [extracellular space] -> Deoxyguanosine [cytosol] + proton [cytosol] | several | - | USA300HOU_RS02740 | -
deoxyinosine transport in via proton symport | Deoxyinosine [extracellular space] + proton [extracellular space] -> Deoxyinosine [cytosol] + proton [cytosol] | several | - | USA300HOU_RS02740 | -
Deoxyribose transport via ABC system | ATP [cytosol] + 2-deoxy-D-ribose [extracellular space] + Water [cytosol] -> ADP [cytosol] + 2-deoxy-D-ribose [cytosol] + proton [cytosol] + hydrogenphosphate [cytosol] | several | - | unknown genes and USA300HOU_RS01405 | -
d_Serine transport via proton symport | proton [extracellular space] + D-serine [extracellular space] <-> proton [cytosol] + D-serine [cytosol] | several | - | USA300HOU_RS13205 or USA300HOU_RS08990 | -
deoxyuridine transport in via proton symport | Deoxyuridine [extracellular space] + proton [extracellular space] -> Deoxyuridine [cytosol] + proton [cytosol] | several | - | USA300HOU_RS02740 | -
D-Lactate Transport via Proton Symport | proton [extracellular space] + D-lactate [extracellular space] <-> proton [cytosol] + D-lactate [cytosol] | several | - | - | -
ethanol reversible transport via proton symport | Ethanol [extracellular space] + proton [extracellular space] <-> Ethanol [cytosol] + proton [cytosol] | several | - | - | -
Fucose 1-phosphate transport via phosphate antiport | L-Fucose 1-phosphate [extracellular space] + 2 hydrogenphosphate [cytosol] <-> L-Fucose 1-phosphate [cytosol] + 2 hydrogenphosphate [extracellular space] | several | - | USA300HOU_RS01130 | -
iron (II) transport via ABC system | ATP [cytosol] + Fe2+ [extracellular space] + Water [cytosol] -> ADP [cytosol] + Fe2+ [cytosol] + proton [cytosol] + hydrogenphosphate [cytosol] | several | - | USA300HOU_RS14010 or USA300HOU_RS13840 | -
iron (III) transport via ABC system | ATP [cytosol] + Fe3+ [extracellular space] + Water [cytosol] -> ADP [cytosol] + Fe3+ [cytosol] + proton [cytosol] + hydrogenphosphate [cytosol] | several | 3.6.3.30 | - | -
iron III transport | Fe3+ [extracellular space] -> Fe3+ [cytosol] | several | - | USA300HOU_RS01825 and USA300HOU_RS01820 | -
Ferrichrome transport via ABC module | ATP [cytosol] + Ferrichrome [extracellular space] + Water [cytosol] -> ADP [cytosol] + Ferrichrome [cytosol] + proton [cytosol] + hydrogenphosphate [cytosol] | several | - | (USA300HOU_RS03985 and USA300HOU_RS03980 and (USA300HOU_RS03975 or USA300HOU_RS03970)) or unknown genes and USA300HOU_RS03510) or (USA300HOU_RS11775 and USA300HOU_RS11780) or (USA300HOU_RS00600 or USA300HOU_RS05160 or USA300HOU_RS11785) | -
iron (III) dicitrate transport via ABC system | ATP [cytosol] + 2 Citrate [extracellular space] + Fe3+ [extracellular space] + Water [cytosol] -> ADP [cytosol] + 2 Citrate [cytosol] + Fe3+ [cytosol] + proton [cytosol] + hydrogenphosphate [cytosol] | several | - | USA300HOU_RS03245 | -
Folate Transport by ABCa11 | ATP [cytosol] + Folate [cytosol] + Water [cytosol] -> ADP [cytosol] + Folate [extracellular space] + proton [cytosol] + hydrogenphosphate [cytosol] | several | - | 451516.9.2306_27.peg | -
formate transport in via proton symport | Formate [extracellular space] + proton [extracellular space] <-> Formate [cytosol] + proton [cytosol] | several | - | USA300HOU_RS12990 or USA300HOU_RS01620 | -
D-fructose transport via PEP:Pyr PTS | D-Fructose [extracellular space] + Phosphoenolpyruvate [cytosol] -> D-Fructose 1-phosphate [cytosol] + Pyruvate [cytosol] | several | - | USA300HOU_RS03780 and USA300HOU_RS03780 and unknown gene and USA300HOU_RS05400 and USA300HOU_RS03780 | -
Glucose-6-phosphate transport via phosphate antiport | D-Glucose 6-phosphate [extracellular space] + 2 hydrogenphosphate [cytosol] -> D-Glucose 6-phosphate [cytosol] + 2 hydrogenphosphate [extracellular space] | several | - | USA300HOU_RS01130 | -
Galactitol transport via PEP:Pyr PTS | galactitol [extracellular space] + Phosphoenolpyruvate [cytosol] -> Galactitol 1-phosphate [cytosol] + Pyruvate [cytosol] | several | - | USA300HOU_RS01275 and USA300HOU_RS05400 and unknown gene and USA300HOU_RS01280 and USA300HOU_RS01285 | -
D-galactose transport via ABC system | ATP [cytosol] + D-Galactose [extracellular space] + Water [cytosol] -> ADP [cytosol] + D-Galactose [cytosol] + proton [cytosol] + hydrogenphosphate [cytosol] | several | 3.6.3.17 | - | -
D-glucosamine transport via PEP:Pyr PTS | D-Glucosamine [extracellular space] + Phosphoenolpyruvate [cytosol] -> D-Glucosamine 6-phosphate [cytosol] + Pyruvate [cytosol] | several | - | USA300HOU_RS05400 and unknown gene | -
gbbtn[c] ABC transport | ATP [cytosol] + gamma-butyrobetaine [extracellular space] + Water [cytosol] -> ADP [cytosol] + gamma-butyrobetaine [cytosol] + proton [cytosol] + hydrogenphosphate [cytosol] | several | - | USA300HOU_RS03900 and unknown genes | -
D-gluconate transport via proton symport, reversible | D-gluconate [extracellular space] + proton [extracellular space] <-> D-gluconate [cytosol] + proton [cytosol] | several | - | USA300HOU_RS13570 | -
D-glucose transport via ABC system | ATP [cytosol] + D-glucose [extracellular space] + Water [cytosol] -> ADP [cytosol] + D-glucose [cytosol] + proton [cytosol] + hydrogenphosphate [cytosol] | several | 3.6.3.17 | USA300HOU_RS01090 | -
D-glucose transport via PEP:Pyr PTS | D-glucose [extracellular space] + Phosphoenolpyruvate [cytosol] -> D-Glucose 6-phosphate [cytosol] + Pyruvate [cytosol] | several | - | ((USA300HOU_RS07270 or USA300HOU_RS13765 or USA300HOU_RS01000) and (USA300HOU_RS13765 or USA300HOU_RS01000) and (USA300HOU_RS01000 or USA300HOU_RS13765)) or (unknown gene and USA300HOU_RS05400 and (USA300HOU_RS13765 or USA300HOU_RS01000) and (USA300HOU_RS13765 or USA300HOU_RS07270 or USA300HOU_RS01000) and (USA300HOU_RS13765 or USA300HOU_RS01000)) or (USA300HOU_RS01255 and USA300HOU_RS01255) | -
L-glutamine transport via ABC system | ATP [cytosol] + L-glutamine [extracellular space] + Water [cytosol] -> ADP [cytosol] + L-glutamine [cytosol] + proton [cytosol] + hydrogenphosphate [cytosol] | several | 3.6.3.21 | 451516.9.1948_24.peg | -
L-glutamate transport via ABC system | ATP [cytosol] + L-glutamate [extracellular space] + Water [cytosol] -> ADP [cytosol] + L-glutamate [cytosol] + proton [cytosol] + hydrogenphosphate [cytosol] | several | 3.6.3.21 | USA300HOU_RS09930 | -
L-glutamate transport via proton symport, reversible | L-glutamate [extracellular space] + proton [extracellular space] <-> L-glutamate [cytosol] + proton [cytosol] | several | - | USA300HOU_RS12895 | -
Glycyl-L-asparagine transport via ABC system | ATP [cytosol] + Glycyl-L-asparagine [extracellular space] + Water [cytosol] -> ADP [cytosol] + Glycyl-L-asparagine [cytosol] + proton [cytosol] + hydrogenphosphate [cytosol] | several | - | (USA300HOU_RS04925 or USA300HOU_RS04905) or (USA300HOU_RS04935 or USA300HOU_RS04895) or (USA300HOU_RS04920 or USA300HOU_RS04900) or USA300HOU_RS13375 or (USA300HOU_RS04915 or USA300HOU_RS01220 or USA300HOU_RS04910) | -
Glycyl-L-aspartate transport via ABC system | ATP [cytosol] + Glycyl-L-aspartate [extracellular space] + Water [cytosol] -> ADP [cytosol] + Glycyl-L-aspartate [cytosol] + proton [cytosol] + hydrogenphosphate [cytosol] | several | - | (USA300HOU_RS04925 or USA300HOU_RS04905) or (USA300HOU_RS04935 or USA300HOU_RS04895) or (USA300HOU_RS04920 or USA300HOU_RS04900) or USA300HOU_RS13375 or (USA300HOU_RS04910 or USA300HOU_RS01220 or USA300HOU_RS04915) | -
Glycine betaine transport via ABC system | ATP [cytosol] + glycine betaine [extracellular space] + Water [cytosol] -> ADP [cytosol] + glycine betaine [cytosol] + proton [cytosol] + hydrogenphosphate [cytosol] | several | - | (USA300HOU_RS03900 and unknown genes or USA300HOU_RS03900 | -
Glycine betaine transport via proton symport, reversible | glycine betaine [extracellular space] + proton [extracellular space] <-> glycine betaine [cytosol] + proton [cytosol] | several | - | USA300HOU_RS11845 or USA300HOU_RS06865 | -
glycerol-3-phosphate transport in via proton symport irreversible | Glycerol 3-phosphate [extracellular space] + proton [extracellular space] -> Glycerol 3-phosphate [cytosol] + proton [cytosol] | several | - | USA300HOU_RS01785 | -
Gly-Cys ABC transporter | ATP [cytosol] + Gly-Cys [extracellular space] + Water [cytosol] -> ADP [cytosol] + Gly-Cys [cytosol] + proton [cytosol] + hydrogenphosphate [cytosol] | several | - | (USA300HOU_RS04925 or USA300HOU_RS04905) or (USA300HOU_RS04935 or USA300HOU_RS04895) or (USA300HOU_RS04920 or USA300HOU_RS04900) or USA300HOU_RS13375 or (USA300HOU_RS04915 or USA300HOU_RS01220 or USA300HOU_RS04910) | -
Glycerol Transport via Channel | Glycerol [cytosol] <-> Glycerol [extracellular space] | several | - | USA300HOU_RS06540 | -
Glycyl-L-glutamine transport via ABC system | ATP [cytosol] + Glycyl-L-glutamine [extracellular space] + Water [cytosol] -> ADP [cytosol] + Glycyl-L-glutamine [cytosol] + proton [cytosol] + hydrogenphosphate [cytosol] | several | - | (USA300HOU_RS04925 or USA300HOU_RS04905) or (USA300HOU_RS04935 or USA300HOU_RS04895) or (USA300HOU_RS04900 or USA300HOU_RS04920) or USA300HOU_RS13375 or (USA300HOU_RS01220 or USA300HOU_RS04915 or USA300HOU_RS04910) | -
Glycyl-L-glutamate transport via ABC system | ATP [cytosol] + Glycyl-L-glutamate [extracellular space] + Water [cytosol] -> ADP [cytosol] + Glycyl-L-glutamate [cytosol] + proton [cytosol] + hydrogenphosphate [cytosol] | several | - | (USA300HOU_RS04925 or USA300HOU_RS04905) or (USA300HOU_RS04895 or USA300HOU_RS04935) or (USA300HOU_RS04900 or USA300HOU_RS04920) or USA300HOU_RS13375 or (USA300HOU_RS01220 or USA300HOU_RS04915 or USA300HOU_RS04910) | -
Transport of Glycylleucine by the Apical Pept1 Amino Acid Transporters | Glycylleucine [extracellular space] + proton [extracellular space] -> Glycylleucine [cytosol] + proton [cytosol] | several | - | (USA300HOU_RS04905 or USA300HOU_RS04925) or (USA300HOU_RS04935 or USA300HOU_RS04895) or (USA300HOU_RS04900 or USA300HOU_RS04920) or USA300HOU_RS13375 or (USA300HOU_RS04910 or USA300HOU_RS01220 or USA300HOU_RS04915) | -
Glycyl-L-methionine transport via ABC system | ATP [cytosol] + Glycyl-L-methionine [extracellular space] + Water [cytosol] -> ADP [cytosol] + Glycyl-L-methionine [cytosol] + proton [cytosol] + hydrogenphosphate [cytosol] | several | - | (USA300HOU_RS04905 or USA300HOU_RS04925) or (USA300HOU_RS04935 or USA300HOU_RS04895) or (USA300HOU_RS04920 or USA300HOU_RS04900) or USA300HOU_RS13375 or (USA300HOU_RS04910 or USA300HOU_RS01220 or USA300HOU_RS04915) | -
Glycyl-L-phenylalanine transport via ABC system | ATP [cytosol] + Glycylphenylalanine [extracellular space] + Water [cytosol] -> ADP [cytosol] + Glycylphenylalanine [cytosol] + proton [cytosol] + hydrogenphosphate [cytosol] | several | - | (USA300HOU_RS04905 or USA300HOU_RS04925) or (USA300HOU_RS04935 or USA300HOU_RS04895) or (USA300HOU_RS04920 or USA300HOU_RS04900) or USA300HOU_RS13375 or (USA300HOU_RS04915 or USA300HOU_RS01220 or USA300HOU_RS04910) | -